EMBL GEMs Prevotella buccae ATCC 33574: Riboflavin metabolism
Organism: Prevotella buccae ATCC 33574
3 reactions and 3 genes.
The model file names no subsystems; reactions are grouped by the subsystem or pathway that their identifiers have in BiGG, VMH, KEGG or MetaCyc, so a group may be only a fragment of its pathway.

reaction | equation | compartment | EC | gene rule | PMID
ACP1_FMN: ACP1 FMN | FMN + H2O → Phosphate + Riboflavin | cytosol | 3.1.3.2 | surE [WP_004345514_1] | -
GTPCII: GTP cyclohydrolase II | GTP + 3 H2O → Formate + 2 H+ + Diphosphate + 2 5 Diamino 6 hydroxy 4 5 phosphoribosylamino pyrimidine | cytosol | - | HMPREF6485_RS00950 [WP_004344104_1] | -
DHPPDA: Diaminohydroxyphosphoribosylaminopyrimidine deaminase | H+ + H2O + 2 5 Diamino 6 hydroxy 4 5 phosphoribosylamino pyrimidine → 5-Amino-6-(5'-phosphoribosylamino)uracil + Ammonium | cytosol | - | ribD [WP_004344814_1] | -